One subsystem of 446.995 (emmamglass/PATHGENN), a genome-scale metabolic model of Legionella pneumophila: 5 reactions and 4 genes.
The model file names no subsystems; reactions are grouped by the subsystem or pathway that their identifiers have in BiGG, VMH, KEGG or MetaCyc, so a group may be only a fragment of its pathway.
Gene identifiers with a prefix, such as amd:AMED_0106, appear to be sequence matches in KEGG and can belong to other species.

- L-3-Cyanoalanine + L-Glutamate ⇌ gamma-Glutamyl-beta-cyanoalanine + H2O in the cytosol. (5-Glutamyl)-peptide:amino-acid 5-glutamyltransferase (EC 2.3.2.2), encoded by amd:AMED_0106 or lpc:LPC_2751.
- H2O + (R)-Prunasin ⇌ Mandelonitrile + ALPHA-D-GLUCOSE in the cytosol. (R)-Prunasin beta-D-glucohydrolase (EC 3.2.1.118), encoded by lxy:O159_27230.
- (R)-Prunasin + ALPHA-D-GLUCOSE ⇌ (R)-Amygdalin + H2O in the cytosol. amygdalin beta-glucosidase (EC 3.2.1.117), encoded by lxy:O159_27230.
- alpha-Aminopropiononitrile + 2 H2O + H+ ⇌ NH3 + D-Alanine in the cytosol. alpha-Aminopropiononitrile aminohydrolase (EC 3.5.5.1), encoded by dar:Daro_3329.
- 4-Amino-4-cyanobutanoic acid + 2 H2O ⇌ NH3 + D-Glutamate in the cytosol. gamma-Amino-gamma-cyanobutanoate aminohydrolase (EC 3.5.5.1), encoded by dar:Daro_3329.

Genes: amd:AMED_0106, lpc:LPC_2751, lxy:O159_27230, dar:Daro_3329

Subsystem: Cyanoamino acid metabolism